Tyrosine metabolism in an organism or community that the file does not name
Subsystem of Mpul_harm (saranicolesousa/S4WC), a genome-scale metabolic model of an organism or community that the file does not name. It holds 4 reactions and 4 genes.
The model file names no subsystems; reactions are grouped by the subsystem or pathway that their identifiers have in BiGG, VMH, KEGG or MetaCyc, so a group may be only a fragment of its pathway.

- 3-(4-hydroxyphenyl)pyruvate + L-alanine zwitterion <-> pyruvate + L-tyrosine zwitterion in the cytosol. L-tyrosine:pyruvate aminotransferase (2.6.1.58), encoded by QBM88839.1.
- tyraminium(1+) + H2O + dioxygen -> (4-hydroxyphenyl)acetaldehyde + hydrogen peroxide + ammonium in the cytosol. Tyramine:oxygen oxidoreductase(deaminating)(flavin-containing) (1.4.3.4|1.4.3.21|1.4.9.2), encoded by QBM86216.1 or QBM86215.1.
- (4-hydroxyphenyl)acetaldehyde + H2O + NAD(1-) -> (4-hydroxyphenyl)acetate + 2 H+ + NADH(2-) in the cytosol. 4-Hydroxyphenylacetaldehyde:NAD+ oxidoreductase (1.2.1.5|1.2.1.29|1.2.1.53), encoded by QBM88029.1.
- (4-hydroxyphenyl)acetate + 2 H+ + NADPH(4-) -> (4-hydroxyphenyl)acetaldehyde + H2O + NADP(3-) in the cytosol. 4-Hydroxyphenylacetaldehyde:NADP+ oxidoreductase (1.2.1.5), encoded by QBM88029.1.

Genes: QBM88029.1, QBM88839.1, QBM86216.1, QBM86215.1